One subsystem of The Consensus Genome-Scale Metabolic Model of Yeast (nsdeshmukh306-ai/cncm-i745-digital-twin), a genome-scale metabolic model of Saccharomyces cerevisiae S288C: 22 reactions and 32 genes.

1. hydrogen peroxide reductase (thioredoxin), EC 1.11.1.15
   H+ + hydrogen peroxide + TRX1 → 2 H2O + TRX1 disulphide  (peroxisome)
   Genes: (TRX2 [YGR209C] and AHP1 [YLR109W]) or (TRX1 [YLR043C] and AHP1 [YLR109W])
   Evidence: PMID 14640681
   Note: MetaNetX ID curated (PR #220) | model.S(608,437) curated (PR #222)

2. thioredoxin, EC 1.11.1.15
   H+ + hydrogen peroxide + TRX1 → 2 H2O + TRX1 disulphide  (nucleus)
   Genes: (TRX2 [YGR209C] and DOT5 [YIL010W]) or (DOT5 [YIL010W] and TRX1 [YLR043C])
   Evidence: PMID 12730197
   Note: MetaNetX ID curated (PR #220) | model.S(607,795) curated (PR #222)

3. Glutathione S-transferase omega-like 2 (EC 2.5.1.18) (Extracellular mutant protein 4) (Glutathione-dependent dehydroascorbate reductase) (EC 1.8.5.1)
   2 glutathione + dehydroascorbate ⇌ glutathione disulfide + ascorbate  (peroxisome)
   Genes: GTO1 [YGR154C]
   Note: added after new annotation (PR #142) | MetaNetX ID curated (PR #220)

4. Deaminated glutathione amidase (dGSH amidase) (EC 3.5.1.-) (Nitrilase homolog 1)
   H2O + N-(4-oxoglutarate)-L-cysteinylglycine ⇌ 2-oxoglutarate + L-cysteinylglycine  (cytoplasm)
   Genes: NIT2 [YJL126W]
   Note: added after new annotation (PR #142)

5. L-cysteinylglycine dipeptidase, EC 3.4.13.-
   H2O + L-cysteinylglycine ⇌ L-cysteine + L-glycine  (cytoplasm)
   Genes: DUG1 [YFR044C]
   Note: added after new annotation (PR #142)

6. gamma-glutamylcysteine synthetase, EC 6.3.2.2
   ATP + L-cysteine + L-glutamate → ADP + H+ + L-gamma-glutamyl-L-cysteine + phosphate  (cytoplasm)
   Genes: GSH1 [YJL101C]

7. glutathione synthetase, EC 6.3.2.3
   ATP + L-gamma-glutamyl-L-cysteine + L-glycine → ADP + glutathione + H+ + phosphate  (cytoplasm)
   Genes: GSH2 [YOL049W]

8. g-glutamyltransferase, EC 2.3.2.2, 3.4.19.13
   glutathione + L-alanine → L-cysteinylglycine + L-gamma-glutamyl-L-alanine  (cytoplasm)
   Genes: ECM38 [YLR299W]

9. glutathione peridoxase, EC 1.11.1.15, 1.11.1.9
   2 glutathione + hydrogen peroxide → glutathione disulfide + 2 H2O  (cytoplasm)
   Genes: URE2 [YNL229C] or GPX2 [YBR244W] or GRX1 [YCL035C] or GRX2 [YDR513W] or HYR1 [YIR037W] or GPX1 [YKL026C]
   Note: rxnDirection curated (PR #227)

10. glutathione oxidoreductase, EC 1.8.1.7
   glutathione disulfide + H+ + NADPH → 2 glutathione + NADP(+)  (cytoplasm)
   Genes: (GRX1 [YCL035C] and GLR1 [YPL091W]) or (GRX3 [YDR098C] and GLR1 [YPL091W]) or (GRX2 [YDR513W] and GLR1 [YPL091W]) or (GRX4 [YER174C] and GLR1 [YPL091W])

11. (5-glutamyl)-peptide:amino-acid 5-glutamyltransferase, EC 3.4.-.-
   glutathione + H2O → L-cysteinylglycine + L-glutamate  (cytoplasm)
   Genes: DUG2 [YBR281C] and DUG3 [YNL191W]
   Note: added after new annotation (PR #142)

12. Glutathione-specific gamma-glutamylcyclotransferase (Gamma-GCG) (EC 4.3.2.-)
   glutathione → L-cysteinylglycine + 5-oxo-L-proline  (cytoplasm)
   Genes: GCG1 [YER163C]
   Note: added after new annotation (PR #142)

13. 5-oxo-L-proline amidohydrolase (ATP-hydrolysing), EC 3.5.2.9
   ATP + 2 H2O + 5-oxo-L-proline → ADP + H+ + L-glutamate + phosphate  (cytoplasm)
   Genes: OXP1 [YKL215C]
   Note: added after new annotation (PR #142) | MetaNetX ID curated (PR #220)

14. glutathione:dehydroascorbate oxidoreductase, EC 2.5.1.18, 1.8.5.1
   2 glutathione + dehydroascorbate ⇌ glutathione disulfide + ascorbate  (cytoplasm)
   Genes: ECM4 [YKR076W]
   Note: added after new annotation (PR #142) | MetaNetX ID curated (PR #220)

15. Deaminated glutathione amidase (dGSH amidase) (EC 3.5.1.-) (Nitrilase homolog 1)
   H2O + N-(4-oxoglutarate)-L-cysteinylglycine ⇌ 2-oxoglutarate + L-cysteinylglycine  (mitochondrion)
   Genes: NIT2 [YJL126W]
   Note: added after new annotation (PR #142)

16. S-adenosylmethioninamine:cadaverine 3-aminopropyltransferase, EC 2.5.1.16
   S-adenosylmethioninamine + cadaverine → 5'-S-methyl-5'-thioadenosine + H+ + aminopropylcadaverine  (cytoplasm)
   Genes: SPE3 [YPR069C] or SPE4 [YLR146C]
   Note: New rxns from databases curation (PR #304)

17. glutathione oxidoreductase, EC 1.8.1.7
   glutathione disulfide + H+ + NADPH → 2 glutathione + NADP(+)  (mitochondrion)
   Genes: GRX5 [YPL059W] and GLR1 [YPL091W]
   Evidence: PMID 14672937

18. glutathione peroxidase, mitochondria
   2 glutathione + hydrogen peroxide → glutathione disulfide + 2 H2O  (mitochondrion)
   Genes: GRX5 [YPL059W]
   Evidence: PMID 12138088
   Note: rxnDirection curated (PR #227)

19. hydrogen peroxide reductase (thioredoxin), EC 1.11.1.15
   H+ + hydrogen peroxide + TRX1 → 2 H2O + TRX1 disulphide  (cytoplasm)
   Genes: (TSA2 [YDR453C] and TRX2 [YGR209C]) or (TSA2 [YDR453C] and TRX1 [YLR043C])
   Evidence: PMID 15210711
   Note: MetaNetX ID curated (PR #220) | model.S(601,435) curated (PR #222)

20. thioredoxin reductase (NADPH), EC 1.8.1.9
   NADPH + TRX1 disulphide → NADP(+) + TRX1  (cytoplasm)
   Genes: (TRR1 [YDR353W] and TRX2 [YGR209C]) or (TRR1 [YDR353W] and TRX1 [YLR043C]) or TRR1 [YDR353W]
   Note: alternative MetaNetX ID MNXR137353 (PR #220) | model.S(601,796) curated (PR #222)

21. hydrogen peroxide reductase (thioredoxin), EC 1.11.1.15
   H+ + hydrogen peroxide + TRX1 → 2 H2O + TRX1 disulphide  (mitochondrion)
   Genes: PRX1 [YBL064C] and TRX3 [YCR083W]
   Evidence: PMID 10821871
   Note: MetaNetX ID curated (PR #220) | model.S(606,436) curated (PR #222)

22. thioredoxin reductase (NADPH), EC 1.8.1.7, 1.8.1.9
   NADPH + TRX1 disulphide → NADP(+) + TRX1  (mitochondrion)
   Genes: (TRX3 [YCR083W] and TRR2 [YHR106W]) or (TRX3 [YCR083W] and GLR1 [YPL091W])
   Evidence: PMID 15701801
   Note: alternative MetaNetX ID MNXR137353 (PR #220) | model.S(606,797) curated (PR #222)

Genes: ECM38, GSH1, GRX1, GLR1, GRX3, GRX2, GRX4, GRX5, URE2, GPX2, HYR1, GPX1, GSH2, TSA2, TRX2, TRX1, PRX1, TRX3, AHP1, DOT5, TRR1, TRR2, DUG2, DUG3, GCG1, OXP1, ECM4, GTO1, DUG1, NIT2, SPE3, SPE4

Subsystem: Glutathione metabolism